Universal-model-MNXref-balanced (pwendering/COMMIT): genome-scale metabolic model of an organism or community that the file does not name
File Universal-model-MNXref-balanced.mat in the GitHub repository pwendering/COMMIT.

The model has 25740 reactions, 18675 metabolites and 0 genes. Metabolites by compartment: cytosol 16625, extracellular space 2050.
The model file names no subsystems; reactions are grouped by the subsystem or pathway that their identifiers have in BiGG, VMH, KEGG or MetaCyc, so a group may be only a fragment of its pathway.

Subsystems (reactions, genes):
- Reactions with no subsystem: 21233, 0
- Transport: 4507, 0